Purine metabolism in Blautia massiliensis (ex Durand et al. 2017)
Subsystem of 1737424.0 (lanl/friendlyNets), a genome-scale metabolic model of Blautia massiliensis (ex Durand et al. 2017). It holds 62 reactions and 45 genes.
The model file names no subsystems; reactions are grouped by the subsystem or pathway that their identifiers have in BiGG, VMH, KEGG or MetaCyc, so a group may be only a fragment of its pathway.

- XTP + H2O => XMP + PPi + 2 H+ in the cytosol. XTP pyrophosphohydrolase (EC 3.6.1.-, 3.6.1.19, 3.6.1.66), encoded by UEA28147.1.
- H2O + ATP + L-Glutamine + XMP => PPi + AMP + L-Glutamate + 3 H+ + GMP in the cytosol. Xanthosine-5'-phosphate:L-glutamine amido-ligase (AMP-forming) (EC 6.3.5.2), encoded by UEA28928.1 or UEA28928.1.
- GMP + H2O => Guanosine + Phosphate in the cytosol. Guanosine 5'-monophosphate phosphohydrolase (EC 3.1.3.5), encoded by UEA29168.1 or UEA29797.1.
- Phosphate + Guanosine <=> Guanine + Ribose 1-phosphate in the cytosol. guanosine:phosphate alpha-D-ribosyltransferase (EC 2.4.2.1, 2.4.2.15), encoded by UEA28555.1.
- PRPP + Guanine => PPi + H+ + GMP in the cytosol. GMP:diphosphate 5-phospho-alpha-D-ribosyltransferase (EC 2.4.2.22, 2.4.2.7, 2.4.2.8), encoded by UEA27826.1.
- ATP + H+ + GMP <=> ADP + GDP in the cytosol. ATP:GMP phosphotransferase (EC 2.7.4.8), encoded by UEA28688.1 or UEA30062.1.
- Phosphate + Deoxyguanosine <=> Guanine + deoxyribose-1-phosphate in the cytosol. Deoxyguanosine:orthophosphate ribosyltransferase (EC 2.4.2.1, 2.4.2.4), encoded by UEA28555.1.
- H2O + Guanosine <=> D-Ribose + Guanine in the cytosol. Guanosine ribohydrolase (EC 3.2.2.1, 3.2.2.8), encoded by UEA28509.1.
- Xanthosine + H2O <=> D-Ribose + XAN in the cytosol. Xanthosine ribohydrolase (EC 3.2.2.1, 3.2.2.8), encoded by UEA28509.1.
- H2O + Inosine <=> D-Ribose + HYXN in the cytosol. Inosine ribohydrolase (EC 3.2.2.1, 3.2.2.2, 3.2.2.8), encoded by UEA28509.1.
- PRPP + HYXN => IMP + PPi + H+ in the cytosol. IMP:diphosphate phospho-D-ribosyltransferase (EC 2.4.2.8), encoded by UEA27826.1.
- GTP + L-Aspartate + IMP => Phosphate + GDP + 2 H+ + Adenylosuccinate in the cytosol. IMP:L-aspartate ligase (GDP-forming) (EC 6.3.4.4), encoded by UEA27847.1.
- Adenylosuccinate <=> AMP + Fumarate in the cytosol. N6-(1,2-dicarboxyethyl)AMP AMP-lyase (fumarate-forming) (EC 4.3.2.2), encoded by UEA27848.1 or UEA27848.1.
- SAICAR <=> H+ + Fumarate + AICAR in the cytosol. 1-(5'-Phosphoribosyl)-5-amino-4-(N-succinocarboxamide)-imidazole AMP-lyase (EC 4.3.2.2), encoded by UEA27848.1.
- AICAR + PPi + H+ <=> 5-Amino-4-imidazolecarboxyamide + PRPP in the cytosol. 1-(5'-Phosphoribosyl)-5-amino-4-imidazolecarboxamide:pyrophosphate phosphoribosyltransferase (EC 2.4.2.7), encoded by UEA27497.1.
- PRPP + Adenine => PPi + AMP + H+ in the cytosol. AMP:diphosphate phospho-D-ribosyltransferase (EC 2.4.2.7, 2.4.2.8), encoded by UEA27497.1.
- H2O + L-Glutamine + PRPP => 5-Phosphoribosylamine + PPi + L-Glutamate + H+ in the cytosol. 5-phosphoribosylamine:diphosphate phospho-alpha-D-ribosyltransferase (glutamate-amidating) (EC 2.4.2.14), encoded by UEA30370.1 or UEA29771.1.
- ATP + Glycine + 5-Phosphoribosylamine => ADP + Phosphate + H+ + GAR in the cytosol. 5-Phospho-D-ribosylamine:glycine ligase (ADP-forming) (EC 6.3.4.13), encoded by UEA29884.1.
- 10-Formyltetrahydrofolate + GAR <=> H+ + Tetrahydrofolate + N-Formyl-GAR in the cytosol. 10-Formyltetrahydrofolate:5'-phosphoribosylglycinamide formyltransferase (EC 2.1.2.2), encoded by UEA29883.1.
- 10-Formyltetrahydrofolate + AICAR <=> Tetrahydrofolate + FAICAR in the cytosol. 10-Formyltetrahydrofolate:5'-phosphoribosyl-5-amino-4-imidazolecarboxamide formyltransferase (EC 2.1.2.3), encoded by UEA27766.1.
- H2O + IMP <=> FAICAR in the cytosol. IMP 1,2-hydrolase (decyclizing) (EC 2.1.2.3, 3.5.4.10), encoded by UEA27767.1.
- H2O + ATP + L-Glutamine + N-Formyl-GAR => ADP + Phosphate + L-Glutamate + H+ + 5'-Phosphoribosylformylglycinamidine in the cytosol. 5'-Phosphoribosylformylglycinamide:L-glutamine amido-ligase (ADP-forming) (EC 6.3.5.3), encoded by UEA27971.1 and UEA27971.1.
- 5'-Phosphoribosylformylglycinamidine + ATP => AIR + ADP + Phosphate + H+ in the cytosol. 2-(Formamido)-N1-(5-phosphoribosyl)acetamidine cyclo-ligase (ADP-forming) (EC 6.3.3.1), encoded by UEA29882.1.
- PRPP + XAN => PPi + H+ + XMP in the cytosol. XMP:pyrophosphate phosphoribosyltransferase (EC 2.4.2.22, 2.4.2.8), encoded by UEA27976.1.
- H2O + XMP => Phosphate + Xanthosine in the cytosol. Xanthosine 5'-phosphate phosphohydrolase (EC 3.1.3.5), encoded by UEA29797.1 or UEA29168.1.
- Phosphate + Xanthosine <=> XAN + Ribose 1-phosphate in the cytosol. Xanthosine:orthophosphate ribosyltransferase (EC 2.4.2.-, 2.4.2.1), encoded by UEA28555.1.
- H2O + NAD + HYXN <=> XAN + NADH + H+ in the cytosol. hypoxanthine:NAD+ oxidoreductase (EC 1.17.1.4), encoded by UEA28610.1.
- H2O + NAD + XAN => Urate + NADH + H+ in the cytosol. xanthine:NAD+ oxidoreductase (EC 1.1.1.204, 1.17.1.4), encoded by UEA28610.1.
- Phosphate + Inosine <=> Ribose 1-phosphate + HYXN in the cytosol. inosine:phosphate alpha-D-ribosyltransferase (EC 2.4.2.1, 2.4.2.15), encoded by UEA28555.1.
- Deoxyinosine + Phosphate <=> HYXN + deoxyribose-1-phosphate in the cytosol. Deoxyinosine:orthophosphate ribosyltransferase (EC 2.4.2.1, 2.4.2.4), encoded by UEA28555.1.
- Deoxyadenosine + Phosphate <=> Adenine + deoxyribose-1-phosphate in the cytosol. Deoxyadenosine:orthophosphate ribosyltransferase (EC 2.4.2.1), encoded by UEA28555.1.
- H2O + H+ + Adenine => NH3 + HYXN in the cytosol. Adenine aminohydrolase (EC 3.5.4.2), encoded by UEA27644.1.
- Phosphate + Adenosine <=> Adenine + Ribose 1-phosphate in the cytosol. Adenosine:phosphate alpha-D-ribosyltransferase (EC 2.4.2.1), encoded by UEA28555.1.
- H2O + NAD + IMP <=> NADH + H+ + XMP in the cytosol. IMP:NAD+ oxidoreductase (EC 1.1.1.205), encoded by UEA27769.1.
- H2O + IMP => Phosphate + Inosine in the cytosol. Inosine 5'-monophosphate phosphohydrolase (EC 3.1.3.5, 3.1.3.99), encoded by UEA29168.1 or UEA29797.1.
- Guanosine 3',5'-bis(diphosphate) + H2O => PPi + GDP in the cytosol. guanosine-3',5'-bis(diphosphate) 3'-diphosphohydrolase (EC 3.1.7.2), encoded by UEA27496.1 or UEA29216.1.
- ITP + H2O => PPi + 2 H+ + IMP in the cytosol. Inosine 5'-triphosphate pyrophosphohydrolase (EC 3.6.1.-, 3.6.1.19, 3.6.1.8), encoded by UEA28147.1.
- ATP + AMP + H+ <=> 2 ADP in the cytosol. ATP:AMP phosphotransferase (EC 2.7.4.3), encoded by UEA27993.1.
- dGMP + H2O => Deoxyguanosine + Phosphate in the cytosol. 2'-Deoxyguanosine 5'-monophosphate phosphohydrolase (EC 3.1.3.5), encoded by UEA29797.1 or UEA29168.1.
- GTP + trdrd => H2O + dGTP + trdox in the cytosol. 2'-Deoxyguanosine 5'-triphosphate:oxydized-thioredoxin 2'-oxidoreductase (EC 1.17.4.2), encoded by UEA28262.1 or UEA28273.1.
- dGTP + Pyruvate <=> dGDP + Phosphoenolpyruvate + H+ in the cytosol. dGTP:pyruvate 2-O-phosphotransferase (EC 2.7.1.40), encoded by UEA29995.1.
- Pyruvate + dATP <=> Phosphoenolpyruvate + H+ + dADP in the cytosol. dATP:pyruvate 2-O-phosphotransferase (EC 2.7.1.40), encoded by UEA29995.1.
- dAMP + ATP + H+ <=> ADP + dADP in the cytosol. ATP:dAMP phosphotransferase (EC 2.7.4.11, 2.7.4.3), encoded by UEA27993.1.
- ATP + H+ + dGMP <=> ADP + dGDP in the cytosol. ATP:(d)GMP phosphotransferase (EC 2.7.4.12, 2.7.4.8), encoded by UEA30062.1.
- H2O + AMP => Adenosine + Phosphate in the cytosol. Adenosine 5'-monophosphate phosphohydrolase (EC 3.1.3.5), encoded by UEA29168.1.
- H2O + H+ + Adenosine => NH3 + Inosine in the cytosol. Adenosine aminohydrolase (EC 3.5.4.4), encoded by UEA30366.1.
- AppppA + H2O <=> ATP + AMP + H+ in the cytosol. P1,P4-bis(5'-adenosyl)-tetraphosphate adenylohydrolase (EC 3.6.1.17, 3.6.1.61), encoded by UEA30423.1.
- 5-phosphoribosyl-5-carboxyaminoimidazole <=> 5'-Phosphoribosyl-4-carboxy-5-aminoimidazole in the cytosol. 5-carboxyamino-1-(5-phospho-D-ribosyl)imidazole carboxymutase (EC 5.4.99.18), encoded by UEA29881.1.
- 5'-Phosphoribosyl-4-carboxy-5-aminoimidazole + ATP + L-Aspartate => SAICAR + ADP + Phosphate + H+ in the cytosol. 1-(5-Phosphoribosyl)-5-amino-4-carboxyimidazole:L-aspartate ligase (ADP-forming) (EC 6.3.2.6), encoded by UEA29657.1.
- ADPribose + H2O => AMP + 2 H+ + ribose-5-phosphate in the cytosol. ADPribose ribophosphohydrolase (EC 3.6.1.-, 3.6.1.13, 3.6.1.21), encoded by UEA28333.1.
- ATP + Sulfate => PPi + APS in the cytosol. ATP:sulfate adenylyltransferase (EC 2.7.7.4), encoded by UEA28731.1 or UEA28730.1.
- Pyruvate + GTP => GDP + Phosphoenolpyruvate + H+ in the cytosol. GTP:pyruvate 2-O-phosphotransferase (EC 2.7.1.40), encoded by UEA29995.1.
- ATP + GTP => Guanosine 5'-triphosphate,3'-diphosphate + AMP + 2 H+ in the cytosol. ATP:GTP 3'-diphosphotransferase (EC 2.7.6.5), encoded by UEA29520.1 or UEA29536.1 or UEA30404.1 or UEA28628.1 or UEA27331.1 or UEA27496.1 or UEA29216.1.
- H2O + GTP => Phosphate + GDP + H+ in the cytosol. GTP phosphohydrolase (vesicle-releasing) (EC 3.6.1.15, 3.6.1.5, 3.6.5.1), encoded by UEA28251.1.
- H2O + dAMP => Phosphate + Deoxyadenosine in the cytosol. 2'-Deoxyadenosine 5'-monophosphate phosphohydrolase (EC 3.1.3.5), encoded by UEA29797.1 or UEA29168.1.
- H2O + H+ + Deoxyadenosine => NH3 + Deoxyinosine in the cytosol. Deoxyadenosine aminohydrolase (EC 3.5.4.4), encoded by UEA30366.1.
- GDP + trdrd => H2O + dGDP + trdox in the cytosol. 2'-Deoxyguanosine 5'-diphosphate:oxidized-thioredoxin 2'-oxidoreductase (EC 1.17.4.1), encoded by UEA27761.1.
- ATP + CO2 + NH3 <=> ADP + 2 H+ + Carbamoylphosphate in the cytosol. ATP:carbamate phosphotransferase (EC 2.7.2.2), encoded by UEA28261.1.
- dITP + H2O => dIMP + PPi + 2 H+ in the cytosol. 2'-Deoxyinosine-5'-triphosphate pyrophosphohydrolase (EC 3.6.1.-, 3.6.1.19), encoded by UEA28147.1.
- ATP + trdrd => H2O + dATP + trdox in the cytosol. 2'-Deoxyadenosine 5'-triphosphate:oxydized-thioredoxin 2'-oxidoreductase (EC 1.17.4.2), encoded by UEA28262.1 or UEA28273.1.
- 5-Hydroxy-2-oxo-4-ureido-2,5-dihydro-1H-imidazole-5-carboxylate => (R)-Allantoin + CO2 in the cytosol. rxn04457, no gene assigned.
- ATP + GDP => ADP + GTP in the cytosol. ATP:GDP phosphotransferase (EC 2.7.4.6), no gene assigned.

Genes: UEA27826.1, UEA28555.1, UEA27848.1, UEA27497.1, UEA28610.1, UEA28147.1, UEA27496.1, UEA29216.1, UEA27993.1, UEA27644.1, UEA29168.1, UEA29797.1, UEA29995.1, UEA28928.1, UEA28262.1, UEA28273.1, UEA28509.1, UEA30370.1, UEA29771.1, UEA27847.1, UEA30062.1, UEA30423.1, UEA29657.1, UEA27976.1, UEA27767.1, UEA29881.1, UEA28333.1, UEA29884.1, UEA28731.1, UEA28730.1, UEA29520.1, UEA29536.1, UEA30404.1, UEA28628.1, UEA27331.1, UEA29882.1, UEA27766.1, UEA27769.1, UEA28251.1, UEA27971.1, UEA27761.1, UEA28261.1, UEA29883.1, UEA30366.1, UEA28688.1